Glutathione metabolism in Streptococcus pneumoniae GA07643
Subsystem of AGORA2 Streptococcus pneumoniae GA07643, a genome-scale metabolic model of Streptococcus pneumoniae GA07643, version 2.01. It holds 5 reactions and 3 genes.

1. Alanyl Aminopeptidase (Cys-Gly) (AMPTASECG), EC 3.4.11.1, 3.4.11.2, 3.4.11.23, 3.4.13.-, 3.4.13.18
   L-cysteinylglycine + Water -> L-cysteine + Glycine  (cytosol)
   Genes: SPAR14_RS08205 or SPAR14_RS03985

2. Gamma-Glutamylcysteine Synthetase (GLUCYS), EC 6.3.2.2
   ATP + L-cysteine + L-glutamate -> ADP + gamma-L-Glutamyl-L-cysteine + proton + hydrogenphosphate  (cytosol)

3. Glutathione Synthetase (GTHS), EC 6.3.2.3
   ATP + gamma-L-Glutamyl-L-cysteine + Glycine -> ADP + Reduced glutathione + proton + hydrogenphosphate  (cytosol)

4. glutathione disulfide reductase (GTHRD), EC 1.8.1.7
   2 Reduced glutathione + Nicotinamide adenine dinucleotide phosphate <-> Oxidized glutathione + proton + Nicotinamide adenine dinucleotide phosphate - reduced  (cytosol)
   Genes: SPAR14_RS06720

5. Gamma-glutamyltransferase (GGTA), EC 2.3.2.2
   L-cysteinylglycine + L-glutamate -> Reduced glutathione + Water  (cytosol)

Genes: SPAR14_RS08205, SPAR14_RS03985, SPAR14_RS06720